Transport, Inner Membrane in an organism or community that the file does not name
Subsystem of lane122s000600_bin.2.o (franciscozorrilla/soil_auxo), a genome-scale metabolic model of an organism or community that the file does not name. It holds 116 reactions and 39 genes.
The model file names no subsystems; reactions are grouped by the subsystem or pathway that their identifiers have in BiGG, VMH, KEGG or MetaCyc, so a group may be only a fragment of its pathway.

reaction | equation | compartment | EC | gene rule | PMID
1,2 diacylglycerol transport via flipping (periplasm to cytoplasm, n-C14:0) | 1,2-Diacyl-sn-glycerol (ditetradecanoyl, n-C14:0) [periplasm] => 1,2-Diacyl-sn-glycerol (ditetradecanoyl, n-C14:0) [cytosol] | several | - | - | -
1,2 diacylglycerol transport via flipping (periplasm to cytoplasm, n-C16:0) | 1,2-Diacyl-sn-glycerol (dihexadecanoyl, n-C16:0) [periplasm] => 1,2-Diacyl-sn-glycerol (dihexadecanoyl, n-C16:0) [cytosol] | several | - | - | -
1,2 diacylglycerol transport via flipping (periplasm to cytoplasm, n-C18:0) | 1,2-Diacyl-sn-glycerol (dioctadecanoyl, n-C18:0) [periplasm] => 1,2-Diacyl-sn-glycerol (dioctadecanoyl, n-C18:0) [cytosol] | several | - | - | -
1,2 diacylglycerol transport via flipping (periplasm to cytoplasm, n-C18:1) | 1,2-Diacyl-sn-glycerol (dioctadec-11-enoyl, n-C18:1) [periplasm] => 1,2-Diacyl-sn-glycerol (dioctadec-11-enoyl, n-C18:1) [cytosol] | several | - | - | -
2-Acyl-sn-glycero-3-phosphatidate (n-C12:0) transporter via facilitated diffusion (periplasm) | 2-dodecanoyl-sn-glycerol 3-phosphate [periplasm] => 2-dodecanoyl-sn-glycerol 3-phosphate [cytosol] | several | - | - | -
2-Acyl-sn-glycero-3-phosphatidate (n-C14:1) transporter via facilitated diffusion (periplasm) | 2-tetradec-7-enoyl-sn-glycerol 3-phosphate [periplasm] => 2-tetradec-7-enoyl-sn-glycerol 3-phosphate [cytosol] | several | - | - | -
2-Acyl-sn-glycero-3-phosphatidate (n-C16:1) transporter via facilitated diffusion (periplasm) | 2-hexadec-9-enoyl-sn-glycerol 3-phosphate [periplasm] => 2-hexadec-9-enoyl-sn-glycerol 3-phosphate [cytosol] | several | - | - | -
2-Acyl-sn-glycero-3-phosphoethanolamine (n-C12:0) transporter via facilitated diffusion (periplasm) | 2-Acyl-sn-glycero-3-phosphoethanolamine (n-C12:0) [periplasm] => 2-Acyl-sn-glycero-3-phosphoethanolamine (n-C12:0) [cytosol] | several | - | - | -
2-Acyl-sn-glycero-3-phosphoethanolamine (n-C14:0) transporter via facilitated diffusion (periplasm) | 2-Acyl-sn-glycero-3-phosphoethanolamine (n-C14:0) [periplasm] => 2-Acyl-sn-glycero-3-phosphoethanolamine (n-C14:0) [cytosol] | several | - | - | -
2-Acyl-sn-glycero-3-phosphoethanolamine (n-C14:1) transporter via facilitated diffusion (periplasm) | 2-Acyl-sn-glycero-3-phosphoethanolamine (n-C14:1) [periplasm] => 2-Acyl-sn-glycero-3-phosphoethanolamine (n-C14:1) [cytosol] | several | - | - | -
2-Acyl-sn-glycero-3-phosphoethanolamine (n-C16:0) transporter via facilitated diffusion (periplasm) | 2-Acyl-sn-glycero-3-phosphoethanolamine (n-C16:0) [periplasm] => 2-Acyl-sn-glycero-3-phosphoethanolamine (n-C16:0) [cytosol] | several | - | - | -
2-Acyl-sn-glycero-3-phosphoethanolamine (n-C16:1) transporter via facilitated diffusion (periplasm) | 2-Acyl-sn-glycero-3-phosphoethanolamine (n-C16:1) [periplasm] => 2-Acyl-sn-glycero-3-phosphoethanolamine (n-C16:1) [cytosol] | several | - | - | -
2-Acyl-sn-glycero-3-phosphoethanolamine (n-C18:0) transporter via facilitated diffusion (periplasm) | 2-Acyl-sn-glycero-3-phosphoethanolamine (n-C18:0) [periplasm] => 2-Acyl-sn-glycero-3-phosphoethanolamine (n-C18:0) [cytosol] | several | - | - | -
2-Acyl-sn-glycero-3-phosphoethanolamine (n-C18:1) transporter via facilitated diffusion (periplasm) | 2-Acyl-sn-glycero-3-phosphoethanolamine (n-C18:1) [periplasm] => 2-Acyl-sn-glycero-3-phosphoethanolamine (n-C18:1) [cytosol] | several | - | - | -
2-Acyl-sn-glycero-3-phosphoglycerol (n-C12:0) transporter via facilitated diffusion (periplasm) | 2-Acyl-sn-glycero-3-phosphoglycerol (n-C12:0) [periplasm] => 2-Acyl-sn-glycero-3-phosphoglycerol (n-C12:0) [cytosol] | several | - | - | -
2-Acyl-sn-glycero-3-phosphoglycerol (n-C14:0) transporter via facilitated diffusion (periplasm) | 2-Acyl-sn-glycero-3-phosphoglycerol (n-C14:0) [periplasm] => 2-Acyl-sn-glycero-3-phosphoglycerol (n-C14:0) [cytosol] | several | - | - | -
2-Acyl-sn-glycero-3-phosphoglycerol (n-C14:1) transporter via facilitated diffusion (periplasm) | 2-Acyl-sn-glycero-3-phosphoglycerol (n-C14:1) [periplasm] => 2-Acyl-sn-glycero-3-phosphoglycerol (n-C14:1) [cytosol] | several | - | - | -
2-Acyl-sn-glycero-3-phosphoglycerol (n-C16:0) transporter via facilitated diffusion (periplasm) | 2-Acyl-sn-glycero-3-phosphoglycerol (n-C16:0) [periplasm] => 2-Acyl-sn-glycero-3-phosphoglycerol (n-C16:0) [cytosol] | several | - | - | -
2-Acyl-sn-glycero-3-phosphoglycerol (n-C16:1) transporter via facilitated diffusion (periplasm) | 2-Acyl-sn-glycero-3-phosphoglycerol (n-C16:1) [periplasm] => 2-Acyl-sn-glycero-3-phosphoglycerol (n-C16:1) [cytosol] | several | - | - | -
2-Acyl-sn-glycero-3-phosphoglycerol (n-C18:0) transporter via facilitated diffusion (periplasm) | 2-Acyl-sn-glycero-3-phosphoglycerol (n-C18:0) [periplasm] => 2-Acyl-sn-glycero-3-phosphoglycerol (n-C18:0) [cytosol] | several | - | - | -
2-Acyl-sn-glycero-3-phosphoglycerol (n-C18:1) transporter via facilitated diffusion (periplasm) | 2-Acyl-sn-glycero-3-phosphoglycerol (n-C18:1) [periplasm] => 2-Acyl-sn-glycero-3-phosphoglycerol (n-C18:1) [cytosol] | several | - | - | -
Na+/Isovalerate symport (periplasm) | 3-Methylbutanoic acid [periplasm] + Sodium [periplasm] => 3-Methylbutanoic acid [cytosol] + Sodium [cytosol] | several | - | - | -
Na+/Acetate symport (periplasm) | Acetate [periplasm] + Sodium [periplasm] => Acetate [cytosol] + Sodium [cytosol] | several | - | - | -
L-alanine transport via ABC system (periplasm) | L-Alanine [periplasm] + ATP [cytosol] + H2O [cytosol] => ADP [cytosol] + L-Alanine [cytosol] + H+ [cytosol] + Phosphate [cytosol] | several | - | k141_503871_flag_1_multi_2_0000_len_1604_2 and k141_543913_flag_0_multi_1_9965_len_3562_3 | -
Arginine/agmatine antiport (periplasm) | Agmatine [cytosol] + L-Arginine [periplasm] <=> Agmatine [periplasm] + L-Arginine [cytosol] | several | - | k141_406506_flag_1_multi_4_0000_len_11666_1 | -
L-arginine transport via ABC system (periplasm) | L-Arginine [periplasm] + ATP [cytosol] + H2O [cytosol] => ADP [cytosol] + L-Arginine [cytosol] + H+ [cytosol] + Phosphate [cytosol] | several | 3.6.3.21 | k141_48493_flag_1_multi_3_0000_len_3057_4 | -
Arsenate reversible transport via symport (periplasm) | Arsenate [periplasm] + H+ [periplasm] => Arsenate [cytosol] + H+ [cytosol] | several | - | - | -
Butanol transport via proton symport (periplasm) | Butanol [periplasm] + H+ [periplasm] => Butanol [cytosol] + H+ [cytosol] | several | - | - | -
Benzyl alcohol transport in via proton symport (periplasm) | Benzyl alcohol [periplasm] + H+ [periplasm] => Benzyl alcohol [cytosol] + H+ [cytosol] | several | - | - | -
Benzoate transport in via proton symport  2H | Benzoate [periplasm] + 2 H+ [periplasm] => Benzoate [cytosol] + 2 H+ [cytosol] | several | - | - | -
Cadmium (Cd+2) transport out via proton antiport (periplasm) | Cadmium [cytosol] + H+ [periplasm] + Potassium [periplasm] => Cadmium [periplasm] + H+ [cytosol] + Potassium [cytosol] | several | - | k141_538528_flag_1_multi_3_0000_len_4499_2 or (k141_363146_flag_1_multi_4_0000_len_3145_2 and k141_439780_flag_1_multi_4_0000_len_2198_2) | -
CO2 transporter via diffusion (periplasm) | CO2 [periplasm] <=> CO2 [cytosol] | several | - | none (spontaneous) | -
Cobalt transport out via proton antiporter (periplasm) | Co2+ [cytosol] + H+ [periplasm] + Potassium [periplasm] => Co2+ [periplasm] + H+ [cytosol] + Potassium [cytosol] | several | - | k141_538528_flag_1_multi_3_0000_len_4499_2 or (k141_363146_flag_1_multi_4_0000_len_3145_2 and k141_439780_flag_1_multi_4_0000_len_2198_2) | -
Chromate transport via ABC system (periplasm) | ATP [cytosol] + Chromate [periplasm] + H2O [cytosol] => ADP [cytosol] + Chromate [cytosol] + H+ [cytosol] + Phosphate [cytosol] | several | - | k141_449276_flag_1_multi_4_0000_len_2634_2 and k141_449276_flag_1_multi_4_0000_len_2634_3 and k141_449276_flag_1_multi_4_0000_len_2634_4 and k141_531561_flag_1_multi_4_0000_len_7668_1 | -
Copper transport via ABC system (periplasm) | ATP [cytosol] + Copper [periplasm] + H2O [cytosol] => ADP [cytosol] + Copper [cytosol] + H+ [cytosol] + Phosphate [cytosol] | several | 3.6.3.4 | k141_339348_flag_1_multi_3_0000_len_1525_1 | -
D-alanine transport in via proton symport (periplasm) | D-Alanine [periplasm] + H+ [periplasm] => D-Alanine [cytosol] + H+ [cytosol] | several | - | - | -
Ethanol reversible transport via diffusion (periplasm) | Ethanol [periplasm] <=> Ethanol [cytosol] | several | - | none (spontaneous) | -
Fatty-acid--CoA ligase (butanoate transport via vectoral Co-A coupling) | ATP [cytosol] + Butyrate (n-C4:0) [periplasm] + CoA [cytosol] + H+ [periplasm] => AMP [cytosol] + Butanoyl-CoA [cytosol] + H+ [cytosol] + Diphosphate [cytosol] | several | - | - | -
Fatty-acid--CoA ligase (pentanoate / valerate transport via vectoral Co-A coupling) | ATP [cytosol] + CoA [cytosol] + H+ [periplasm] + Pentanoate [periplasm] => AMP [cytosol] + H+ [cytosol] + Diphosphate [cytosol] + Pentanoyl-CoA [cytosol] | several | - | - | -
Iron (III) transport via ABC system (GTP) (periplasm) | Iron (Fe3+) [periplasm] + GTP [cytosol] + H2O [cytosol] => Iron (Fe3+) [cytosol] + GDP [cytosol] + H+ [cytosol] + Phosphate [cytosol] | several | - | k141_289326_flag_1_multi_2_0000_len_3469_1 | -
Enterochelin transport (secretion) | Enterochelin [cytosol] + H+ [periplasm] => Enterochelin [periplasm] + H+ [cytosol] | several | - | - | -
Formamide transport | Formamide [cytosol] <=> Formamide [periplasm] | several | - | - | -
Fructose transport via PEP:Pyr PTS (f6p generating) (periplasm) | D-Fructose [periplasm] + Phosphoenolpyruvate [cytosol] => D-Fructose 6-phosphate [cytosol] + Pyruvate [cytosol] | several | - | k141_89455_flag_1_multi_2_8925_len_1908_2 | -
Sn-glycerol-3-phosphoethanolamine transport via ABC system (periplasm) | ATP [cytosol] + Sn-Glycero-3-phospho-1-inositol [periplasm] + H2O [cytosol] => ADP [cytosol] + Sn-Glycero-3-phospho-1-inositol [cytosol] + H+ [cytosol] + Phosphate [cytosol] | several | - | k141_123343_flag_1_multi_3_0000_len_2548_2 | -
Sn-glycerol-3-phosphoserine transport via ABC system (periplasm) | ATP [cytosol] + Glycerophosphoserine [periplasm] + H2O [cytosol] => ADP [cytosol] + Glycerophosphoserine [cytosol] + H+ [cytosol] + Phosphate [cytosol] | several | - | k141_123343_flag_1_multi_3_0000_len_2548_2 | -
D-galacturonate transport via proton symport, reversible (periplasm) | D-Galacturonate [periplasm] + H+ [periplasm] => D-Galacturonate [cytosol] + H+ [cytosol] | several | - | k141_317152_flag_1_multi_3_0000_len_3717_3 | -
D-glucuronate transport via proton symport, reversible (periplasm) | D-Glucuronate [periplasm] + H+ [periplasm] => D-Glucuronate [cytosol] + H+ [cytosol] | several | - | k141_317152_flag_1_multi_3_0000_len_3717_3 | -
D-glucose transport via PEP:Pyr PTS (periplasm) | D-Glucose [periplasm] + Phosphoenolpyruvate [cytosol] => D-Glucose 6-phosphate [cytosol] + Pyruvate [cytosol] | several | - | k141_89455_flag_1_multi_2_8925_len_1908_2 | -
L-glutamate transport via ABC system (periplasm) | ATP [cytosol] + L-Glutamate [periplasm] + H2O [cytosol] => ADP [cytosol] + L-Glutamate [cytosol] + H+ [cytosol] + Phosphate [cytosol] | several | 3.6.3.21 | k141_78780_flag_1_multi_3_0000_len_1609_1 | -
L-glutamate transport via proton symport, reversible (periplasm) | L-Glutamate [periplasm] + H+ [periplasm] => L-Glutamate [cytosol] + H+ [cytosol] | several | - | k141_169530_flag_1_multi_3_0000_len_3282_3 | -
Glycine betaine transport via proton antiport (periplasm) | Glycine betaine [cytosol] + H+ [periplasm] => Glycine betaine [periplasm] + H+ [cytosol] | several | - | - | -
Sn-Glycerol 3-phosphate transport via ABC system (periplasm) | ATP [cytosol] + Glycerol 3-phosphate [periplasm] + H2O [cytosol] => ADP [cytosol] + Glycerol 3-phosphate [cytosol] + H+ [cytosol] + Phosphate [cytosol] | several | 3.6.3.20 | k141_123343_flag_1_multi_3_0000_len_2548_2 | -
Glycerol transport via channel (periplasm) | Glycerol [cytosol] <=> Glycerol [periplasm] | several | - | none (spontaneous) | -
H2O transport via diffusion (periplasm) | H2O [periplasm] <=> H2O [cytosol] | several | - | k141_312309_flag_1_multi_3_0000_len_4719_1 (can also be spontaneous) | -
L-isoleucine transport via ABC system (periplasm) | ATP [cytosol] + H2O [cytosol] + L-Isoleucine [periplasm] => ADP [cytosol] + H+ [cytosol] + L-Isoleucine [cytosol] + Phosphate [cytosol] | several | - | k141_543913_flag_0_multi_1_9965_len_3562_3 or (k141_503871_flag_1_multi_2_0000_len_1604_2 and k141_543913_flag_0_multi_1_9965_len_3562_3) | -
Indole transport via proton symport, irreversible (periplasm) | H+ [periplasm] + Indole [periplasm] => H+ [cytosol] + Indole [cytosol] | several | - | k141_255476_flag_1_multi_3_0000_len_3237_4 or k141_521899_flag_1_multi_4_0000_len_3089_1 or (k141_255476_flag_1_multi_3_0000_len_3237_4 and k141_368036_flag_1_multi_4_0000_len_1695_1) or (k141_255476_flag_1_multi_3_0000_len_3237_4 and k141_538528_flag_1_multi_3_0000_len_4499_1) | -
L-leucine transport via ABC system (periplasm) | ATP [cytosol] + H2O [cytosol] + L-Leucine [periplasm] => ADP [cytosol] + H+ [cytosol] + L-Leucine [cytosol] + Phosphate [cytosol] | several | - | k141_543913_flag_0_multi_1_9965_len_3562_3 or (k141_503871_flag_1_multi_2_0000_len_1604_2 and k141_543913_flag_0_multi_1_9965_len_3562_3) | -
Methanol reversible transport via diffusion (periplasm) | Methanol [periplasm] <=> Methanol [cytosol] | several | - | none (spontaneous) | -
L-methionine transport via ABC system (periplasm) | ATP [cytosol] + H2O [cytosol] + L-Methionine [periplasm] => ADP [cytosol] + H+ [cytosol] + L-Methionine [cytosol] + Phosphate [cytosol] | several | - | k141_370409_flag_1_multi_4_0000_len_4673_1 | -
Magnesium transport in via proton symport (periplasm) | H+ [periplasm] + Magnesium [periplasm] => H+ [cytosol] + Magnesium [cytosol] | several | - | k141_544114_flag_1_multi_2_0000_len_2957_1 | -
Methanesulfonate transport via ABC system (periplasm) | ATP [cytosol] + H2O [cytosol] + Methanesulfonate [periplasm] => ADP [cytosol] + H+ [cytosol] + Methanesulfonate [cytosol] + Phosphate [cytosol] | several | - | k141_339348_flag_1_multi_3_0000_len_1525_1 or k141_388557_flag_1_multi_2_0000_len_2485_2 | -
Nickel transport out via antiport (periplasm) | H+ [periplasm] + Potassium [periplasm] + Nickel [cytosol] => H+ [cytosol] + Potassium [cytosol] + Nickel [periplasm] | several | - | k141_538528_flag_1_multi_3_0000_len_4499_2 or (k141_363146_flag_1_multi_4_0000_len_3145_2 and k141_439780_flag_1_multi_4_0000_len_2198_2) | -
Phosphatidate transport via ABC system (n-C12:0, periplasm) | ATP [cytosol] + H2O [cytosol] + 1,2-didodecanoyl-sn-glycerol 3-phosphate [cytosol] => ADP [cytosol] + H+ [cytosol] + 1,2-didodecanoyl-sn-glycerol 3-phosphate [periplasm] + Phosphate [cytosol] | several | - | k141_399769_flag_1_multi_2_0000_len_2485_3 or k141_523100_flag_1_multi_2_0000_len_3293_3 | -
Phosphatidate transport via ABC system (n-C14:0, periplasm) | ATP [cytosol] + H2O [cytosol] + 1,2-ditetradecanoyl-sn-glycerol 3-phosphate [cytosol] => ADP [cytosol] + H+ [cytosol] + 1,2-ditetradecanoyl-sn-glycerol 3-phosphate [periplasm] + Phosphate [cytosol] | several | - | k141_399769_flag_1_multi_2_0000_len_2485_3 or k141_523100_flag_1_multi_2_0000_len_3293_3 | -
Phosphatidate transport via ABC system (n-C14:1, periplasm) | ATP [cytosol] + H2O [cytosol] + 1,2-ditetradec-7-enoyl-sn-glycerol 3-phosphate [cytosol] => ADP [cytosol] + H+ [cytosol] + 1,2-ditetradec-7-enoyl-sn-glycerol 3-phosphate [periplasm] + Phosphate [cytosol] | several | - | k141_399769_flag_1_multi_2_0000_len_2485_3 or k141_523100_flag_1_multi_2_0000_len_3293_3 | -
Phosphatidate transport via ABC system (n-C16:0, periplasm) | ATP [cytosol] + H2O [cytosol] + 1,2-dihexadecanoyl-sn-glycerol 3-phosphate [cytosol] => ADP [cytosol] + H+ [cytosol] + 1,2-dihexadecanoyl-sn-glycerol 3-phosphate [periplasm] + Phosphate [cytosol] | several | - | k141_399769_flag_1_multi_2_0000_len_2485_3 or k141_523100_flag_1_multi_2_0000_len_3293_3 | -
Phosphatidate transport via ABC system (n-C16:1, periplasm) | ATP [cytosol] + H2O [cytosol] + 1,2-dihexadec-9-enoyl-sn-glycerol 3-phosphate [cytosol] => ADP [cytosol] + H+ [cytosol] + 1,2-dihexadec-9-enoyl-sn-glycerol 3-phosphate [periplasm] + Phosphate [cytosol] | several | - | k141_399769_flag_1_multi_2_0000_len_2485_3 or k141_523100_flag_1_multi_2_0000_len_3293_3 | -
Phosphatidate transport via ABC system (n-C18:0, periplasm) | ATP [cytosol] + H2O [cytosol] + 1,2-dioctadecanoyl-sn-glycerol 3-phosphate [cytosol] => ADP [cytosol] + H+ [cytosol] + 1,2-dioctadecanoyl-sn-glycerol 3-phosphate [periplasm] + Phosphate [cytosol] | several | - | k141_399769_flag_1_multi_2_0000_len_2485_3 or k141_523100_flag_1_multi_2_0000_len_3293_3 | -
Phosphatidate transport via ABC system (n-C18:1, periplasm) | ATP [cytosol] + H2O [cytosol] + 1,2-dioctadec-11-enoyl-sn-glycerol 3-phosphate [cytosol] => ADP [cytosol] + H+ [cytosol] + 1,2-dioctadec-11-enoyl-sn-glycerol 3-phosphate [periplasm] + Phosphate [cytosol] | several | - | k141_399769_flag_1_multi_2_0000_len_2485_3 or k141_523100_flag_1_multi_2_0000_len_3293_3 | -
Phosphatidylethanolamine transport via ABC system (n-C12:0, periplasm) | ATP [cytosol] + H2O [cytosol] + Phosphatidylethanolamine (didodecanoyl, n-C12:0) [cytosol] => ADP [cytosol] + H+ [cytosol] + Phosphatidylethanolamine (didodecanoyl, n-C12:0) [periplasm] + Phosphate [cytosol] | several | - | k141_399769_flag_1_multi_2_0000_len_2485_3 or k141_523100_flag_1_multi_2_0000_len_3293_3 | -
Phosphatidylethanolamine transport via ABC system (n-C14:0, periplasm) | ATP [cytosol] + H2O [cytosol] + Phosphatidylethanolamine (ditetradecanoyl, n-C14:0) [cytosol] => ADP [cytosol] + H+ [cytosol] + Phosphatidylethanolamine (ditetradecanoyl, n-C14:0) [periplasm] + Phosphate [cytosol] | several | - | k141_399769_flag_1_multi_2_0000_len_2485_3 or k141_523100_flag_1_multi_2_0000_len_3293_3 | -
Phosphatidylethanolamine transport via ABC system (n-C14:1, periplasm) | ATP [cytosol] + H2O [cytosol] + Phosphatidylethanolamine (ditetradec-7-enoyl, n-C14:1) [cytosol] => ADP [cytosol] + H+ [cytosol] + Phosphatidylethanolamine (ditetradec-7-enoyl, n-C14:1) [periplasm] + Phosphate [cytosol] | several | - | k141_399769_flag_1_multi_2_0000_len_2485_3 or k141_523100_flag_1_multi_2_0000_len_3293_3 | -
Phosphatidylethanolamine transport via ABC system (n-C16:0, periplasm) | ATP [cytosol] + H2O [cytosol] + Phosphatidylethanolamine (dihexadecanoyl, n-C16:0) [cytosol] => ADP [cytosol] + H+ [cytosol] + Phosphatidylethanolamine (dihexadecanoyl, n-C16:0) [periplasm] + Phosphate [cytosol] | several | - | k141_399769_flag_1_multi_2_0000_len_2485_3 or k141_523100_flag_1_multi_2_0000_len_3293_3 | -
Phosphatidylethanolamine transport via ABC system (n-C16:1, periplasm) | ATP [cytosol] + H2O [cytosol] + Phosphatidylethanolamine (dihexadec-9enoyl, n-C16:1) [cytosol] => ADP [cytosol] + H+ [cytosol] + Phosphatidylethanolamine (dihexadec-9enoyl, n-C16:1) [periplasm] + Phosphate [cytosol] | several | - | k141_399769_flag_1_multi_2_0000_len_2485_3 or k141_523100_flag_1_multi_2_0000_len_3293_3 | -
Phosphatidylethanolamine transport via ABC system (n-C18:0, periplasm) | ATP [cytosol] + H2O [cytosol] + Phosphatidylethanolamine (dioctadecanoyl, n-C18:0) [cytosol] => ADP [cytosol] + H+ [cytosol] + Phosphatidylethanolamine (dioctadecanoyl, n-C18:0) [periplasm] + Phosphate [cytosol] | several | - | k141_399769_flag_1_multi_2_0000_len_2485_3 or k141_523100_flag_1_multi_2_0000_len_3293_3 | -
Phosphatidylethanolamine transport via ABC system (n-C18:1, periplasm) | ATP [cytosol] + H2O [cytosol] + Phosphatidylethanolamine (dioctadec-11-enoyl, n-C18:1) [cytosol] => ADP [cytosol] + H+ [cytosol] + Phosphatidylethanolamine (dioctadec-11-enoyl, n-C18:1) [periplasm] + Phosphate [cytosol] | several | - | k141_399769_flag_1_multi_2_0000_len_2485_3 or k141_523100_flag_1_multi_2_0000_len_3293_3 | -
Phosphatidylglycerol transport via ABC system (n-C12:0, periplasm) | ATP [cytosol] + H2O [cytosol] + Phosphatidylglycerol (didodecanoyl, n-C12:0) [cytosol] => ADP [cytosol] + H+ [cytosol] + Phosphatidylglycerol (didodecanoyl, n-C12:0) [periplasm] + Phosphate [cytosol] | several | - | k141_399769_flag_1_multi_2_0000_len_2485_3 or k141_523100_flag_1_multi_2_0000_len_3293_3 | -
Phosphatidylglycerol transport via ABC system (n-C14:0, periplasm) | ATP [cytosol] + H2O [cytosol] + Phosphatidylglycerol (ditetradecanoyl, n-C14:0) [cytosol] => ADP [cytosol] + H+ [cytosol] + Phosphatidylglycerol (ditetradecanoyl, n-C14:0) [periplasm] + Phosphate [cytosol] | several | - | k141_399769_flag_1_multi_2_0000_len_2485_3 or k141_523100_flag_1_multi_2_0000_len_3293_3 | -
Phosphatidylglycerol transport via ABC system (n-C14:1, periplasm) | ATP [cytosol] + H2O [cytosol] + Phosphatidylglycerol (ditetradec-7-enoyl, n-C14:1) [cytosol] => ADP [cytosol] + H+ [cytosol] + Phosphatidylglycerol (ditetradec-7-enoyl, n-C14:1) [periplasm] + Phosphate [cytosol] | several | - | k141_399769_flag_1_multi_2_0000_len_2485_3 or k141_523100_flag_1_multi_2_0000_len_3293_3 | -
Phosphatidylglycerol transport via ABC system (n-C16:0, periplasm) | ATP [cytosol] + H2O [cytosol] + Phosphatidylglycerol (dihexadecanoyl, n-C16:0) [cytosol] => ADP [cytosol] + H+ [cytosol] + Phosphatidylglycerol (dihexadecanoyl, n-C16:0) [periplasm] + Phosphate [cytosol] | several | - | k141_399769_flag_1_multi_2_0000_len_2485_3 or k141_523100_flag_1_multi_2_0000_len_3293_3 | -
Phosphatidylglycerol transport via ABC system (n-C16:1, periplasm) | ATP [cytosol] + H2O [cytosol] + Phosphatidylglycerol (dihexadec-9-enoyl, n-C16:1) [cytosol] => ADP [cytosol] + H+ [cytosol] + Phosphatidylglycerol (dihexadec-9-enoyl, n-C16:1) [periplasm] + Phosphate [cytosol] | several | - | k141_399769_flag_1_multi_2_0000_len_2485_3 or k141_523100_flag_1_multi_2_0000_len_3293_3 | -
Phosphatidylglycerol transport via ABC system (n-C18:0, periplasm) | ATP [cytosol] + H2O [cytosol] + Phosphatidylglycerol (dioctadecanoyl, n-C18:0) [cytosol] => ADP [cytosol] + H+ [cytosol] + Phosphatidylglycerol (dioctadecanoyl, n-C18:0) [periplasm] + Phosphate [cytosol] | several | - | k141_399769_flag_1_multi_2_0000_len_2485_3 or k141_523100_flag_1_multi_2_0000_len_3293_3 | -
Phosphatidylglycerol transport via ABC system (n-C18:1, periplasm) | ATP [cytosol] + H2O [cytosol] + Phosphatidylglycerol (dioctadec-11-enoyl, n-C18:1) [cytosol] => ADP [cytosol] + H+ [cytosol] + Phosphatidylglycerol (dioctadec-11-enoyl, n-C18:1) [periplasm] + Phosphate [cytosol] | several | - | k141_399769_flag_1_multi_2_0000_len_2485_3 or k141_523100_flag_1_multi_2_0000_len_3293_3 | -
Phosphatidylglycerophosphate transport via ABC system (n-C12:0, periplasm) | ATP [cytosol] + H2O [cytosol] + Phosphatidylglycerophosphate (didodecanoyl, n-C12:0) [cytosol] => ADP [cytosol] + H+ [cytosol] + Phosphatidylglycerophosphate (didodecanoyl, n-C12:0) [periplasm] + Phosphate [cytosol] | several | - | k141_399769_flag_1_multi_2_0000_len_2485_3 or k141_523100_flag_1_multi_2_0000_len_3293_3 | -
Phosphatidylglycerophosphate transport via ABC system (n-C14:0, periplasm) | ATP [cytosol] + H2O [cytosol] + Phosphatidylglycerophosphate (ditetradecanoyl, n-C14:0) [cytosol] => ADP [cytosol] + H+ [cytosol] + Phosphatidylglycerophosphate (ditetradecanoyl, n-C14:0) [periplasm] + Phosphate [cytosol] | several | - | k141_399769_flag_1_multi_2_0000_len_2485_3 or k141_523100_flag_1_multi_2_0000_len_3293_3 | -
Phosphatidylglycerophosphate transport via ABC system (n-C14:1, periplasm) | ATP [cytosol] + H2O [cytosol] + Phosphatidylglycerophosphate (ditetradec-7-enoyl, n-C14:1) [cytosol] => ADP [cytosol] + H+ [cytosol] + Phosphatidylglycerophosphate (ditetradec-7-enoyl, n-C14:1) [periplasm] + Phosphate [cytosol] | several | - | k141_399769_flag_1_multi_2_0000_len_2485_3 or k141_523100_flag_1_multi_2_0000_len_3293_3 | -
Phosphatidylglycerophosphate transport via ABC system (n-C16:0, periplasm) | ATP [cytosol] + H2O [cytosol] + Phosphatidylglycerophosphate (dihexadecanoyl, n-C16:0) [cytosol] => ADP [cytosol] + H+ [cytosol] + Phosphatidylglycerophosphate (dihexadecanoyl, n-C16:0) [periplasm] + Phosphate [cytosol] | several | - | k141_399769_flag_1_multi_2_0000_len_2485_3 or k141_523100_flag_1_multi_2_0000_len_3293_3 | -
Phosphatidylglycerophosphate transport via ABC system (n-C16:1, periplasm) | ATP [cytosol] + H2O [cytosol] + Phosphatidylglycerophosphate (dihexadec-9-enoyl, n-C16:1) [cytosol] => ADP [cytosol] + H+ [cytosol] + Phosphatidylglycerophosphate (dihexadec-9-enoyl, n-C16:1) [periplasm] + Phosphate [cytosol] | several | - | k141_399769_flag_1_multi_2_0000_len_2485_3 or k141_523100_flag_1_multi_2_0000_len_3293_3 | -
Phosphatidylglycerophosphate transport via ABC system (n-C18:0, periplasm) | ATP [cytosol] + H2O [cytosol] + Phosphatidylglycerophosphate (dioctadecanoyl, n-C18:0) [cytosol] => ADP [cytosol] + H+ [cytosol] + Phosphatidylglycerophosphate (dioctadecanoyl, n-C18:0) [periplasm] + Phosphate [cytosol] | several | - | k141_399769_flag_1_multi_2_0000_len_2485_3 or k141_523100_flag_1_multi_2_0000_len_3293_3 | -
Phosphatidylglycerophosphate transport via ABC system (n-C18:1, periplasm) | ATP [cytosol] + H2O [cytosol] + Phosphatidylglycerophosphate (dioctadec-11-enoyl, n-C18:1) [cytosol] => ADP [cytosol] + H+ [cytosol] + Phosphatidylglycerophosphate (dioctadec-11-enoyl, n-C18:1) [periplasm] + Phosphate [cytosol] | several | - | k141_399769_flag_1_multi_2_0000_len_2485_3 or k141_523100_flag_1_multi_2_0000_len_3293_3 | -
Protoheme transport via ABC system (periplasm) | ATP [cytosol] + H2O [cytosol] + Protoheme [cytosol] => ADP [cytosol] + H+ [cytosol] + Protoheme [periplasm] + Phosphate [cytosol] | several | 3.6.3.41 | (k141_338417_flag_1_multi_3_0000_len_3681_3 and k141_338417_flag_1_multi_3_0000_len_3681_4 and k141_338417_flag_1_multi_3_0000_len_3681_5) or (k141_338417_flag_1_multi_3_0000_len_3681_3 and k141_338417_flag_1_multi_3_0000_len_3681_5 and k141_525280_flag_1_multi_2_0000_len_4515_4) | -
Phosphate transport in via three Na+ symporter (periplasm) | 3 Sodium [periplasm] + Phosphate [periplasm] => 3 Sodium [cytosol] + Phosphate [cytosol] | several | - | - | -
Inorganic diphosphatase (one proton translocation) (periplasm) | H2O [cytosol] + Diphosphate [cytosol] => H+ [periplasm] + 2 Phosphate [cytosol] | several | 3.6.1.1 | k141_434414_flag_1_multi_1_9623_len_2263_1 | -
Na+/Propionate symporter (periplasm) | Sodium [periplasm] + Propionate (n-C3:0) [periplasm] => Sodium [cytosol] + Propionate (n-C3:0) [cytosol] | several | - | - | -
Propanol transport in via proton symport (periplasm) | H+ [periplasm] + 1-Propanol [periplasm] => H+ [cytosol] + 1-Propanol [cytosol] | several | - | - | -
L-Prolinylglycine (Pro-Gly) transport via ABC system (periplasm) | ATP [cytosol] + H2O [cytosol] + L-Prolinylglycine [periplasm] => ADP [cytosol] + H+ [cytosol] + Phosphate [cytosol] + L-Prolinylglycine [cytosol] | several | - | - | -
Putrescine transport via ABC system (periplasm) | ATP [cytosol] + H2O [cytosol] + Putrescine [periplasm] => ADP [cytosol] + H+ [cytosol] + Phosphate [cytosol] + Putrescine [cytosol] | several | 3.6.3.31 | k141_48493_flag_1_multi_3_0000_len_3057_4 | -
Putrescine/ornithine antiporter (periplasm) | Ornithine [cytosol] + Putrescine [periplasm] <=> Ornithine [periplasm] + Putrescine [cytosol] | several | - | - | -
Ornithine transport via ABC system (periplasm) | ATP [cytosol] + H2O [cytosol] + Ornithine [periplasm] => ADP [cytosol] + H+ [cytosol] + Ornithine [cytosol] + Phosphate [cytosol] | several | 3.6.3.21 | k141_48493_flag_1_multi_3_0000_len_3057_4 | -
Pyruvate transport via sodium symport | Sodium [periplasm] + Pyruvate [periplasm] => Sodium [cytosol] + Pyruvate [cytosol] | several | - | - | -
D-ribose transport via ABC system (periplasm) | ATP [cytosol] + H2O [cytosol] + D-Ribose [periplasm] => ADP [cytosol] + H+ [cytosol] + Phosphate [cytosol] + D-Ribose [cytosol] | several | 3.6.3.17 | k141_407324_flag_1_multi_2_0000_len_2016_2 | -
Salmochelin S4 transport via ABC system periplasm | ATP [cytosol] + H2O [cytosol] + Salmochelin-S4 [cytosol] => ADP [cytosol] + H+ [cytosol] + Phosphate [cytosol] + Salmochelin-S4 [periplasm] | several | - | - | -
L-serine via sodium symport (periplasm) | Sodium [periplasm] + L-Serine [periplasm] => Sodium [cytosol] + L-Serine [cytosol] | several | - | - | -
Sulfite transport via ABC system (periplasm) | ATP [cytosol] + H2O [cytosol] + Sulfite [periplasm] => ADP [cytosol] + H+ [cytosol] + Phosphate [cytosol] + Sulfite [cytosol] | several | - | k141_449276_flag_1_multi_4_0000_len_2634_2 and k141_449276_flag_1_multi_4_0000_len_2634_3 and k141_449276_flag_1_multi_4_0000_len_2634_4 and k141_531561_flag_1_multi_4_0000_len_7668_1 | -
L-threonine transport via ABC system (periplasm) | ATP [cytosol] + H2O [cytosol] + L-Threonine [periplasm] => ADP [cytosol] + H+ [cytosol] + Phosphate [cytosol] + L-Threonine [cytosol] | several | - | k141_503871_flag_1_multi_2_0000_len_1604_2 and k141_543913_flag_0_multi_1_9965_len_3562_3 | -
Toluene transport via diffusion | Toluene [periplasm] => Toluene [cytosol] | several | - | - | -
L-valine transport via ABC system (periplasm) | ATP [cytosol] + H2O [cytosol] + L-Valine [periplasm] => ADP [cytosol] + H+ [cytosol] + Phosphate [cytosol] + L-Valine [cytosol] | several | - | k141_543913_flag_0_multi_1_9965_len_3562_3 or (k141_503871_flag_1_multi_2_0000_len_1604_2 and k141_543913_flag_0_multi_1_9965_len_3562_3) | -
Zinc transport out via antiport (periplasm) | H+ [periplasm] + Potassium [periplasm] + Zinc [cytosol] => H+ [cytosol] + Potassium [cytosol] + Zinc [periplasm] | several | - | k141_538528_flag_1_multi_3_0000_len_4499_2 or (k141_363146_flag_1_multi_4_0000_len_3145_2 and k141_439780_flag_1_multi_4_0000_len_2198_2) | -
Iron (II) transport via ABC system (GTP) (periplasm) | Fe2+ [periplasm] + GTP [cytosol] + H2O [cytosol] => Fe2+ [cytosol] + GDP [cytosol] + H+ [cytosol] + Phosphate [cytosol] | several | - | k141_289326_flag_1_multi_2_0000_len_3469_1 | -
Iron(II) transport out via antiport (periplasm) | Fe2+ [cytosol] + H+ [periplasm] + Potassium [periplasm] => Fe2+ [periplasm] + H+ [cytosol] + Potassium [cytosol] | several | - | k141_538528_flag_1_multi_3_0000_len_4499_2 or (k141_363146_flag_1_multi_4_0000_len_3145_2 and k141_439780_flag_1_multi_4_0000_len_2198_2) | -
L-lysine transport via ABC system (periplasm) | ATP [cytosol] + H2O [cytosol] + L-Lysine [periplasm] => ADP [cytosol] + H+ [cytosol] + L-Lysine [cytosol] + Phosphate [cytosol] | several | 3.6.3.21 | k141_48493_flag_1_multi_3_0000_len_3057_4 | -
L-lysine transport out via proton antiport (cytoplasm to periplasm) | H+ [periplasm] + L-Lysine [cytosol] => H+ [cytosol] + L-Lysine [periplasm] | several | - | k141_310629_flag_1_multi_3_0000_len_3751_2 | -
Melibiose transport in via symport (periplasm) | H+ [periplasm] + Melibiose [periplasm] => H+ [cytosol] + Melibiose [cytosol] | several | - | k141_224572_flag_1_multi_4_0000_len_4118_4 or k141_353672_flag_1_multi_4_0000_len_2269_2 or k141_61407_flag_1_multi_3_0000_len_2170_1 | -
Melibiose transport in via antiport (periplasm) | H+ [periplasm] + Melibiose [cytosol] => H+ [cytosol] + Melibiose [periplasm] | several | - | - | -
Spermidine transport via ABC system (periplasm) | ATP [cytosol] + H2O [cytosol] + Spermidine [periplasm] => ADP [cytosol] + H+ [cytosol] + Phosphate [cytosol] + Spermidine [cytosol] | several | 3.6.3.31 | k141_48493_flag_1_multi_3_0000_len_3057_4 | -
Spermidine transport out via proton antiport (periplasm) | H+ [periplasm] + Spermidine [cytosol] => H+ [cytosol] + Spermidine [periplasm] | several | - | k141_417191_flag_1_multi_3_0000_len_2196_1 | -

Genes: k141_503871_flag_1_multi_2_0000_len_1604_2, k141_543913_flag_0_multi_1_9965_len_3562_3, k141_406506_flag_1_multi_4_0000_len_11666_1, k141_48493_flag_1_multi_3_0000_len_3057_4, k141_538528_flag_1_multi_3_0000_len_4499_2, k141_363146_flag_1_multi_4_0000_len_3145_2, k141_439780_flag_1_multi_4_0000_len_2198_2, k141_449276_flag_1_multi_4_0000_len_2634_2, k141_449276_flag_1_multi_4_0000_len_2634_3, k141_449276_flag_1_multi_4_0000_len_2634_4, k141_531561_flag_1_multi_4_0000_len_7668_1, k141_339348_flag_1_multi_3_0000_len_1525_1, k141_289326_flag_1_multi_2_0000_len_3469_1, k141_89455_flag_1_multi_2_8925_len_1908_2, k141_123343_flag_1_multi_3_0000_len_2548_2, k141_317152_flag_1_multi_3_0000_len_3717_3, k141_78780_flag_1_multi_3_0000_len_1609_1, k141_169530_flag_1_multi_3_0000_len_3282_3, k141_312309_flag_1_multi_3_0000_len_4719_1, k141_255476_flag_1_multi_3_0000_len_3237_4, k141_521899_flag_1_multi_4_0000_len_3089_1, k141_368036_flag_1_multi_4_0000_len_1695_1, k141_538528_flag_1_multi_3_0000_len_4499_1, k141_310629_flag_1_multi_3_0000_len_3751_2, k141_224572_flag_1_multi_4_0000_len_4118_4, k141_353672_flag_1_multi_4_0000_len_2269_2, k141_61407_flag_1_multi_3_0000_len_2170_1, k141_370409_flag_1_multi_4_0000_len_4673_1, k141_544114_flag_1_multi_2_0000_len_2957_1, k141_388557_flag_1_multi_2_0000_len_2485_2, k141_399769_flag_1_multi_2_0000_len_2485_3, k141_523100_flag_1_multi_2_0000_len_3293_3, k141_338417_flag_1_multi_3_0000_len_3681_3, k141_338417_flag_1_multi_3_0000_len_3681_4, k141_338417_flag_1_multi_3_0000_len_3681_5, k141_525280_flag_1_multi_2_0000_len_4515_4, k141_434414_flag_1_multi_1_9623_len_2263_1, k141_407324_flag_1_multi_2_0000_len_2016_2, k141_417191_flag_1_multi_3_0000_len_2196_1